One subsystem of Model Exported from COBRA Toolbox (hongzhonglu/yeast_GEM_multi_omics_analysis), a genome-scale metabolic model of Saccharomyces cerevisiae S288C: 14 reactions and 12 genes.

- 3-methyl-2-oxobutanoate + H+ → CO2 + isobutyraldehyde in the cytoplasm. 3-methyl-2-oxobutanoate decarboxylase, encoded by PDC6 or PDC1 or PDC5.
- H+ + isobutyraldehyde + NADH → isobutanol + NAD in the cytoplasm. aldehyde dehydrogenase (isobutyl alcohol, NAD), encoded by ADH5 or SFA1 or ADH1.
- acetyl-CoA + isobutanol → CoA + isobutyl acetate in the cytoplasm. alcohol acetyltransferase (isobutyl alcohol), encoded by ATF2 or ATF1.
- H+ + isobutyraldehyde + NADPH → isobutanol + NADP(+) in the cytoplasm. aldehyde dehydrogenase (isobutyl alcohol, NADP), encoded by ADH7 or ADH6.
- (S)-3-methyl-2-oxopentanoate + H+ → 2-methylbutanal + CO2 in the cytoplasm. 3-methyl-2-oxopentanoate decarboxylase, encoded by THI3 or PDC6 or PDC1 or PDC5.
- 2-methylbutanal + H+ + NADH → 2-methylbutanol + NAD in the cytoplasm. aldehyde dehydrogenase (2-methylbutanol, NAD), encoded by ADH5 or SFA1 or ADH1.
- 2-methylbutanol + acetyl-CoA → 2-methylbutyl acetate + CoA in the cytoplasm. alcohol acetyltransferase (2-methylbutanol), encoded by ATF2 or ATF1.
- 2-methylbutanal + H+ + NADPH → 2-methylbutanol + NADP(+) in the cytoplasm. aldehyde dehydrogenase (2-methylbutanol, NADP), encoded by ADH7 or YPR1 or ADH6.
- 4-methyl-2-oxopentanoate + H+ → 3-methylbutanal + CO2 in the cytoplasm. 4-methyl-2-oxopentanoate decarboxylase, encoded by THI3. MetaNetX ID curated (PR #220)
- 3-methylbutanal + H+ + NADH → isoamylol + NAD in the cytoplasm. aldehyde dehydrogenase (isoamyl alcohol, NAD), encoded by ADH5 or SFA1 or ADH1. MetaNetX ID curated (PR #220)
- acetyl-CoA + isoamylol → CoA + isoamyl acetate in the cytoplasm. alcohol acetyltransferase (isoamyl alcohol), encoded by ATF2 or ATF1.
- 3-methylbutanal + H+ + NADPH → isoamylol + NADP(+) in the cytoplasm. aldehyde dehydrogenase (isoamyl alcohol, NADP), encoded by ADH7 or ADH6. MetaNetX ID curated (PR #220)
- acetyl-CoA + ethanol → CoA + ethyl acetate in the cytoplasm. alcohol acetyltransferase (ethanol), encoded by ATF2 or ATF1.
- 2-phenylethanol + acetyl-CoA → CoA + phenethyl acetate in the cytoplasm. alcohol acetyltransferase (phenylethanol alcohol), encoded by ATF2 or ATF1.

Subsystem: Complex alcohol metabolism